Pathway: Polyketide sugar unit biosynthesis - Xanthomonas sp. GW
KEGG pathway xag00523
Organism: Xanthomonas sp. GW (Prokaryotes > Bacteria > other Gammaproteobacteria > Xanthomonas)
The steps and any description are KEGG's general ones. This genome's genes are matched to them by orthology.
Class: Metabolism > Metabolism of terpenoids and polyketides

dTDP-L-Rha biosynthesis, Glc-1P => dTDP-L-Rha (module M00793, complete in this genome):
1) D-Glucose 1-phosphate => dTDP-glucose. dTTP + D-Glucose 1-phosphate <=> Diphosphate + dTDP-glucose (R02328, EC 2.7.7.24). Catalysed by glucose-1-phosphate thymidylyltransferase: HEP73_03662.
2) dTDP-glucose => dTDP-4-oxo-6-deoxy-D-glucose. dTDP-glucose <=> dTDP-4-oxo-6-deoxy-D-glucose + H2O (R06513, EC 4.2.1.46). Catalysed by dTDP-glucose 4,6-dehydratase: HEP73_03663.
3) dTDP-4-oxo-6-deoxy-D-glucose <=> dTDP-4-dehydro-beta-L-rhamnose (R06514, EC 5.1.3.13). Catalysed by dTDP-4-dehydrorhamnose 3,5-epimerase: rfbC (HEP73_03661).
4) dTDP-4-dehydro-beta-L-rhamnose => dTDP-L-rhamnose. dTDP-L-rhamnose + NADP+ <=> dTDP-4-dehydro-beta-L-rhamnose + NADPH + H+ (R02777, EC 1.1.1.133). Catalysed by dTDP-4-dehydrorhamnose reductase: HEP73_03660.

Modules complete in this genome:
- dTDP-L-Rha biosynthesis, Glc-1P => dTDP-L-Rha (M00793)
